One subsystem of Gut microbiome atlas model msp_0578, a genome-scale metabolic model of [Clostridium] sp. CAG:269 (metagenomic species pangenome msp_0578): 4 reactions.
The model file names no subsystems; reactions are grouped by the subsystem or pathway that their identifiers have in BiGG, VMH, KEGG or MetaCyc, so a group may be only a fragment of its pathway.

1. (R)-2-Methylmalate hydro-lyase, EC 4.2.1.35
   D-Citramalate ⇌ H2O + Citraconate  (cytosol)

2. rxn02751
   H2O + Citraconate ⇌ D-erythro-3-Methylmalate  (cytosol)

3. 2-Isopropylmalate hydro-lyase, EC 4.2.1.33
   2-Isopropylmalate ⇌ H2O + 2-Isopropylmaleate  (cytosol)

4. 3-Isopropylmalate hydro-lyase, EC 4.2.1.33
   3-Isopropylmalate ⇌ H2O + 2-Isopropylmaleate  (cytosol)

Subsystem: Valine, leucine and isoleucine biosynthesis